Glycolysis / Gluconeogenesis in Lactobacillus taiwanensis
Subsystem of Lactobacillus taiwanensis strain 107u (Tjmoutinho/Lactobacillus), a genome-scale metabolic model of Lactobacillus taiwanensis. It holds 17 reactions and 28 genes.
The model file names no subsystems; reactions are grouped by the subsystem or pathway that their identifiers have in BiGG, VMH, KEGG or MetaCyc, so a group may be only a fragment of its pathway.

- ATP + Oxaloacetate -> ADP + CO2 + Phosphoenolpyruvate in the cytosol. ATP:oxaloacetate carboxy-lyase (transphosphorylating;phosphoenolpyruvate-forming) (EC 4.1.1.49), encoded by 508451_._21_._peg_._224.
- Oxaloacetate + ITP <-> CO2 + Phosphoenolpyruvate + IDP in the cytosol. ITP:oxaloacetate carboxy-lyase (adding ITP; phosphoenolpyruvate-forming) (EC 4.1.1.32), encoded by 508451_._21_._peg_._847.
- ATP + Pyruvate <-> ADP + Phosphoenolpyruvate + H+ in the cytosol. ATP:pyruvate 2-O-phosphotransferase (EC 2.7.1.40), encoded by 508451_._21_._peg_._1274.
- 2-Phospho-D-glycerate <-> H2O + Phosphoenolpyruvate in the cytosol. 2-phospho-D-glycerate hydro-lyase (phosphoenolpyruvate-forming) (EC 4.2.1.11), encoded by 508451_._21_._peg_._106 or 508451_._21_._peg_._1451 or 508451_._21_._peg_._874.
- H2O + Salicin-6P -> beta-D-Glucose 6-phosphate + Saligenin in the cytosol. Salicin 6-phosphate glucohydrolase (EC 3.2.1.86), encoded by (508451_._21_._peg_._1305 or 508451_._21_._peg_._1306 or 508451_._21_._peg_._1307 or 508451_._21_._peg_._1513 or 508451_._21_._peg_._171 or 508451_._21_._peg_._177 or 508451_._21_._peg_._182) or (508451_._21_._peg_._1305 or 508451_._21_._peg_._1306 or 508451_._21_._peg_._1307 or 508451_._21_._peg_._1513 or 508451_._21_._peg_._171 or 508451_._21_._peg_._177 or 508451_._21_._peg_._182).
- beta-D-Glucose 6-phosphate <-> D-fructose-6-phosphate in the cytosol. beta-D-Glucose 6-phosphate ketol-isomerase (EC 5.3.1.9), encoded by 508451_._21_._peg_._768.
- D-glucose-6-phosphate <-> beta-D-Glucose 6-phosphate in the cytosol. alpha-D-Glucose 6-phosphate ketol-isomerase (EC 5.1.3.15, 5.3.1.9), encoded by 508451_._21_._peg_._768.
- NAD + Phosphate + Glyceraldehyde3-phosphate <-> NADH + H+ + 1,3-Bisphospho-D-glycerate in the cytosol. D-Glyceraldehyde-3-phosphate:NAD+ oxidoreductase(phosphorylating) (EC 1.2.1.12, 1.2.1.59), encoded by 508451_._21_._peg_._877.
- ATP + 3-Phosphoglycerate <-> ADP + 1,3-Bisphospho-D-glycerate in the cytosol. ATP:3-phospho-D-glycerate 1-phosphotransferase (EC 2.7.2.3), encoded by 508451_._21_._peg_._876.
- Oxaloacetate + GTP -> CO2 + GDP + Phosphoenolpyruvate in the cytosol. GTP:oxaloacetate carboxy-lyase (adding GTP;phosphoenolpyruvate-forming) (EC 4.1.1.32), encoded by 508451_._21_._peg_._847.
- NAD + L-Lactate <-> NADH + Pyruvate + H+ in the cytosol. (S)-Lactate:NAD+ oxidoreductase (EC 1.1.1.27), encoded by (508451_._21_._peg_._1440 or 508451_._21_._peg_._1948 or 508451_._21_._peg_._438 or 508451_._21_._peg_._606) or (508451_._21_._peg_._1440 or 508451_._21_._peg_._1948 or 508451_._21_._peg_._438 or 508451_._21_._peg_._606).
- Glyceraldehyde3-phosphate <-> Glycerone-phosphate in the cytosol. D-glyceraldehyde-3-phosphate aldose-ketose-isomerase (EC 5.3.1.1), encoded by 508451_._21_._peg_._875.
- H2O + Arbutin-6P -> Quinol + beta-D-Glucose 6-phosphate in the cytosol. Arbutin 6-phosphate glucohydrolase (EC 3.2.1.86), encoded by (508451_._21_._peg_._1305 or 508451_._21_._peg_._1306 or 508451_._21_._peg_._1307 or 508451_._21_._peg_._1513 or 508451_._21_._peg_._171 or 508451_._21_._peg_._177 or 508451_._21_._peg_._182) or (508451_._21_._peg_._1305 or 508451_._21_._peg_._1306 or 508451_._21_._peg_._1307 or 508451_._21_._peg_._1513 or 508451_._21_._peg_._171 or 508451_._21_._peg_._177 or 508451_._21_._peg_._182).
- 2-Phospho-D-glycerate <-> 3-Phosphoglycerate in the cytosol. 2-Phospho-D-glycerate 2,3-phosphomutase (EC 5.4.2.1, 5.4.2.11, 5.4.2.12), encoded by 508451_._21_._peg_._207 or 508451_._21_._peg_._52.
- NAD + Ethanol <-> NADH + H+ + Acetaldehyde in the cytosol. Ethanol:NAD+ oxidoreductase (EC 1.1.1.1, 1.1.1.71), encoded by (508451_._21_._peg_._1587 or 508451_._21_._peg_._1617 or 508451_._21_._peg_._571) or (508451_._21_._peg_._1587 or 508451_._21_._peg_._1617 or 508451_._21_._peg_._571).
- Glucose-1-phosphate <-> D-glucose-6-phosphate in the cytosol. alpha-D-Glucose 1-phosphate 1,6-phosphomutase (EC 5.4.2.2, 5.4.2.5), encoded by 508451_._21_._peg_._151.
- D-Glucose <-> beta-D-Glucose in the cytosol. D-glucose 1-epimerase (EC 5.1.3.3), encoded by 508451_._21_._peg_._888.